Organism: Homo sapiens
Category: Metabolic

Summary:
A triglyceride (TG, triacylglycerol, TAG, or triacylglyceride) is an ester derived from glycerol and three fatty acids. Triglycerides are the main constituents of body fat in humans and other animals, as well as vegetable fat. They are also present in the blood to enable the bidirectional transference of adipose fat and blood glucose from the liver, and are a major component of human skin oils. (Wikipedia) De novo biosynthesis of triglycerides is also known as the phosphatidic acid pathway, and it is mainly associated with the liver and adipose tissue. All membrane-localized enzymes are coloured dark green in the image. First, dihydroxyacetone phosphate (or glycerone phosphate) from glycolysis is used by the cytosolic enzyme glycerol-3-phosphate dehydrogenase [NAD(+)] to synthesize sn-glycerol 3-phosphate. Second, the mitochondrial outer membrane enzyme glycerol-3-phosphate acyltransferase esterifies an acyl-group to the sn-1 position of sn-glycerol 3-phosphate to form 1-acyl-sn-glycerol 3-phosphate (lysophosphatidic acid or LPA). The next three steps are localized to the endoplasmic reticulum membrane. The enzyme 1-acyl-sn-glycerol-3-phosphate acyltransferase converts LPA into phosphatidic acid (1,2-diacyl-sn-glycerol 3-phosphate) by esterifying an acyl-group to the sn-2 position of the glycerol backbone. Next, magnesium-dependent phosphatidate phosphatase catalyzes the conversion of phosphatidic acid into diacylglycerol. Last, the enzyme diacylglycerol O-acyltransferase synthesizes triacylglycerol from diacylglycerol and a fatty acyl-CoA.

Reactions and transport:
1. NADH + Dihydroxyacetone phosphate + Hydrogen Ion => NAD + Glycerol 3-phosphate; enzyme: Glycerol-3-phosphate dehydrogenase [NAD(+)], cytoplasmic (GPD1)
2. Isoheneicosanoyl-CoA + Glycerol 3-phosphate => Coenzyme A + LPA(i-21:0/0:0); enzyme: Glycerol-3-phosphate acyltransferase 1, mitochondrial (GPAM)
3. LPA(i-21:0/0:0) + Isotridecanoyl-CoA => Coenzyme A + PA(i-21:0/i-13:0); enzyme: 1-acyl-sn-glycerol-3-phosphate acyltransferase alpha (AGPAT1)
4. PA(i-21:0/i-13:0) + Water => DG(i-21:0/i-13:0/0:0) + Phosphate; enzyme: Phosphatidate phosphatase LPIN1 (LPIN1)
5. Isohexadecanoyl-CoA + DG(i-21:0/i-13:0/0:0) => Coenzyme A + TG(i-21:0/i-13:0/i-16:0); enzyme: Diacylglycerol O-acyltransferase 1 (DGAT1)

Linked pathways:
Glycolysis via Dihydroxyacetone phosphate

Proteins:
Glycerol-3-phosphate acyltransferase 1, mitochondrial (GPAM, Q9HCL2); Glycerol-3-phosphate dehydrogenase [NAD(+)], cytoplasmic (GPD1, P21695); 1-acyl-sn-glycerol-3-phosphate acyltransferase alpha (AGPAT1, Q99943); Diacylglycerol O-acyltransferase 1 (DGAT1, O75907); Phosphatidate phosphatase LPIN1 (LPIN1, Q14693)

Metabolites:
Coenzyme A; DG(i-21:0/i-13:0/0:0); Dihydroxyacetone phosphate; Glycerol 3-phosphate; Hydrogen Ion; Isoheneicosanoyl-CoA; Isohexadecanoyl-CoA; Isotridecanoyl-CoA; LPA(i-21:0/0:0); NAD; NADH; PA(i-21:0/i-13:0); Phosphate; TG(i-21:0/i-13:0/i-16:0); Water

References:
PMID 18238778, PMID 21873652, PMID 16214399, PMID 8944226, PMID 24549054, PMID 7772607, PMID 14702039, PMID 17974005

Pathway: De Novo Triacylglycerol Biosynthesis TG(i-21:0/i-13:0/i-16:0) (SMP0041281, PW042185)